Path2Models BMID000000141945: Lipopolysaccharide biosynthesis
Organism: Waddlia chondrophila (strain ATCC VR-1470 / WSU 86-1044)
17 reactions and 21 genes.
The model assigns no subsystems; reactions are grouped by the KEGG pathway of their KEGG reaction, so a group may be only a fragment of its pathway. Arrows are two-way because the pipeline did not curate directions.

1. D-glycero-beta-D-manno-heptose-7-phosphate aldose-ketose-isomerase, EC 5.3.1.28
   sedoheptulose 7-phosphate(2-) <-> D-glycero-beta-D-manno-heptose 7-phosphate  (intracellular)
   Genes: wcw_1733
   KEGG R05645

2. ATP:D-glycero-beta-D-manno-heptose 7-phosphate 1-phosphotransferase, EC 2.7.1.167
   H(+) + D-glycero-beta-D-manno-heptose 1,7-bisphosphate + ADP <-> D-glycero-beta-D-manno-heptose 7-phosphate + ATP  (intracellular)
   Genes: wcw_0821
   KEGG R05646

3. ATP:D-glycero-beta-D-manno-heptose 1-phosphate adenylyltransferase, EC 2.7.7.70
   H(+) + D-glycero-beta-D-manno-heptose 1-phosphate + ATP <-> diphosphate(3-) + ADP-D-glycero-D-manno-heptose(2-)  (intracellular)
   Genes: wcw_0821
   KEGG R05644

4. ADP-D-glycero-D-manno-heptose 6-epimerase, EC 5.1.3.20
   ADP-D-glycero-D-manno-heptose(2-) <-> ADP-L-glycero-beta-D-manno-heptose  (intracellular)
   Genes: wcw_0820 or MetaCyc_GHGA_820_MONOMER or MetaCyc_GHGA_979_MONOMER
   KEGG R05176

5. CTP:3-deoxy-D-manno-octulosonate cytidylyltransferase, EC 2.7.7.38
   H(+) + diphosphate(3-) + CMP-3-deoxy-D-manno-octulosonate <-> CTP(3-) + 3-deoxy-D-manno-octulosonate  (intracellular)
   Genes: wcw_1107 or MetaCyc_GHGA_996_MONOMER or MetaCyc_GHGA_1107_MONOMER
   KEGG R03351

6. 3-Deoxy-D-manno-octulosonate-8-phosphate 8-phosphohydrolase, EC 3.1.3.45
   phosphate + 3-deoxy-D-manno-octulosonate <-> 8-phosphonato-3-deoxy-D-manno-oct-2-ulosonate(3-) + H2O  (intracellular)
   KEGG R03350

7. phosphoenolpyruvate:D-arabinose-5-phosphate C-(1-carboxyvinyl)transferase (phosphate-hydrolysing, 2-carboxy-2-oxoethyl-forming), EC 2.5.1.55, 4.1.2.16
   D-arabinose 5-phosphate + H2O + phosphoenolpyruvate <-> 8-phosphonato-3-deoxy-D-manno-oct-2-ulosonate(3-) + phosphate  (intracellular)
   Genes: wcw_1550 or MetaCyc_GHGA_1550_MONOMER
   KEGG R03254

8. UDP-3-O-[(3R)-3-hydroxymyristoyl]-N-acetylglucosamine amidohydrolase, EC 3.5.1.108
   H2O + UDP-3-O-[(3R)-3-hydroxytetradecanoyl]-N-acetyl-alpha-D-glucosamine <-> UDP-3-O-[(3R)-3-hydroxytetradecanoyl]-D-glucosamine(1-) + acetate  (intracellular)
   Genes: wcw_1510 or MetaCyc_GHGA_1510_MONOMER
   KEGG R04587

9. (3R)-3-hydroxymyristoyl-[acyl-carrier protein]:UDP-3-O-[(3R)-3-hydroxymyristoyl]-alpha-D-glucosamine N-acetyltransferase, EC 2.3.1.191
   UDP-2,3-bis(3-hydroxytetradecanoyl)-D-glucosamine(2-) + holo-[acyl-carrier protein] <-> (3R)-3-Hydroxytetradecanoyl-[acyl-carrier protein] + UDP-3-O-[(3R)-3-hydroxytetradecanoyl]-D-glucosamine(1-)  (intracellular)
   Genes: wcw_1193
   KEGG R04550

10. (R)-3-Hydroxytetradecanoly-[acyl-carrier-protein]:UDP-N-acetyl-glucosamine 3-O-(3-hydroxytetradecanoyl)transferase, EC 2.3.1.129
   UDP-3-O-[(3R)-3-hydroxytetradecanoyl]-N-acetyl-alpha-D-glucosamine + holo-[acyl-carrier protein] <-> (3R)-3-Hydroxytetradecanoyl-[acyl-carrier protein] + UDP-N-acetyl-alpha-D-glucosamine(2-)  (intracellular)
   Genes: wcw_1508
   KEGG R04567

11. D-glycero-alpha-D-manno-heptose 7-phosphate aldose-ketose-isomerase, EC 5.3.1.28
   sedoheptulose 7-phosphate(2-) <-> D-glycero-alpha-D-manno-heptose 7-phosphate  (intracellular)
   Genes: wcw_1733
   KEGG R09769

12. R05146, EC 2.3.1.-
   (KDO)2-(lauroyl)-lipid IVA + holo-[acyl-carrier protein] <-> a dodecanoyl-[acp] + (KDO)2-lipid IVA  (intracellular)
   KEGG R05146

13. CMP-3-deoxy-D-manno-oct-2-ulosonate:(KDO)-lipid IVA 3-deoxy-D-manno-oct-2-ulosonate transferase, EC 2.4.99.13
   H(+) + CMP + (KDO)2-lipid IVA <-> (KDO)-lipid IVA + CMP-3-deoxy-D-manno-octulosonate  (intracellular)
   Genes: wcw_1074 or MetaCyc_GHGA_1074_MONOMER
   KEGG R05074, R06285

14. CMP-3-deoxy-D-manno-oct-2-ulosonate:lipid IVA 3-deoxy-D-manno-oct-2-ulosonate transferase, EC 2.4.99.12
   H(+) + (KDO)-lipid IVA + CMP <-> lipid IVA(4-) + CMP-3-deoxy-D-manno-octulosonate  (intracellular)
   Genes: wcw_1074 or MetaCyc_GHGA_1074_MONOMER
   KEGG R04658

15. ATP:2,3,2',3'-tetrakis(3-hydroxytetradecanoyl)-D-glucosaminyl-beta-D-1,6-glucosaminyl-alpha-phosphate 4-O'-phosphotransferase, EC 2.7.1.130
   H(+) + lipid IVA(4-) + ADP <-> lipid A disaccharide + ATP  (intracellular)
   Genes: wcw_1732 or MetaCyc_GHGA_1732_MONOMER
   KEGG R04657

16. UDP-2,3-bis(3-hydroxytetradecanoyl)glucosamine:2,3-bis-(3-hydroxytetradecanoyl)-alpha-D-glucosaminyl-1-phosphate 2,3-bis(3-hydroxytetradecanoyl)-glucosaminyltransferase, EC 2.4.1.182
   H(+) + lipid A disaccharide + UDP <-> UDP-2,3-bis(3-hydroxytetradecanoyl)-D-glucosamine(2-) + lipid X(2-)  (intracellular)
   Genes: wcw_0410 or MetaCyc_GHGA_141_MONOMER or MetaCyc_GHGA_410_MONOMER
   KEGG R04606

17. UDP-2,3-bis[(3R)-3-hydroxymyristoyl]-alpha-D-glucosamine 2,3-bis[(3R)-3-hydroxymyristoyl]-beta-D-glucosaminyl 1-phosphate phosphohydrolase, EC 3.6.1.54
   2 H(+) + lipid X(2-) + UMP(2-) <-> UDP-2,3-bis(3-hydroxytetradecanoyl)-D-glucosamine(2-) + H2O  (intracellular)
   KEGG R04549